esiliculosus (AuReMe/aureme_docker): Triacylglycerol degradation
Organism: an organism or community that the file does not name
5 reactions and 19 genes.
The model file names no subsystems; reactions are grouped by the subsystem or pathway that their identifiers have in BiGG, VMH, KEGG or MetaCyc, so a group may be only a fragment of its pathway.

1. GA 56 (RXN-12086)
   H2O + tributyrin => butanoate + 1,2-dibutyrin + H+  (cytosol)
   Genes: Ec-11_004280 or Ec-15_000190 or Ec-23_002290 or Ec-15_000020 or Ec-23_002340 or Ec-24_003610 or Ec-23_002330 or Ec-15_000230 or Ec-06_004240 or Ec-02_001660 or Ec-16_003710 or Ec-06_005070 or Ec-16_000950 or Ec-21_004100 or Ec-27_003400 or Ec-06_003310 or Ec-15_000240 or Ec-15_000160 or Ec-11_001230

2. GA 56 (TRIACYLGLYCEROL-LIPASE-RXN)
   H2O + a triglyceride => H+ + a fatty acid + a 1,2-diglyceride  (cytosol)
   Genes: Ec-11_004280 or Ec-23_002290 or Ec-24_003610 or Ec-15_000020 or Ec-23_002340 or Ec-23_002330 or Ec-15_000230 or Ec-06_004240 or Ec-02_001660 or Ec-16_003710 or Ec-15_000190 or Ec-16_000950 or Ec-15_000240 or Ec-21_004100 or Ec-27_003400 or Ec-06_003310 or Ec-06_005070 or Ec-15_000160 or Ec-11_001230

3. RXN-1602
   H2O + a 1,2-diglyceride => a 2-monoglyceride + H+ + a fatty acid  (cytosol)

4. RXN-1603
   a 2-monoglyceride => a 1-monoglyceride  (cytosol)

5. acylglycerol lipase (3.1.1.23-RXN)
   a 1-monoglyceride + H2O => glycerol + H+ + a fatty acid  (cytosol)

Genes: Ec-11_004280, Ec-15_000190, Ec-23_002290, Ec-15_000020, Ec-23_002340, Ec-24_003610, Ec-23_002330, Ec-15_000230, Ec-06_004240, Ec-02_001660, Ec-16_003710, Ec-06_005070, Ec-16_000950, Ec-21_004100, Ec-27_003400, Ec-06_003310, Ec-15_000240, Ec-15_000160, Ec-11_001230